Pantothenate and CoA biosynthesis in Pseudomonas aeruginosa
Subsystem of Pseudomonas_aeruginosa_S86968_SEED_model (liaochen1988/Source_code_for_Pseudomonas_Metabolomics_Paper), a genome-scale metabolic model of Pseudomonas aeruginosa. It holds 13 reactions and 13 genes.
The model file names no subsystems; reactions are grouped by the subsystem or pathway that their identifiers have in BiGG, VMH, KEGG or MetaCyc, so a group may be only a fragment of its pathway.

1. pantetheine amidohydrolase, EC 3.5.1.92
   H2O + Pantetheine ⇌ PAN + Cysteamine  (cytosol_0)
   Genes: fig|287.6631.peg.4683

2. ATP:pantothenate 4'-phosphotransferase, EC 2.7.1.33
   ATP + PAN ⇌ ADP + H+ + 4-phosphopantothenate  (cytosol_0)
   Genes: fig|287.6631.peg.702

3. 4 Phosphopantothenate L cysteine ligase, EC 6.3.2.5
   CTP + L-Cysteine + 4-phosphopantothenate → PPi + CMP + 2 H+ + (R)-4'-Phosphopantothenoyl-L-cysteine  (cytosol_0)
   Genes: fig|287.6631.peg.6264

4. N-[(R)-4'-Phosphopantothenoyl]-L-cysteine carboxy-lyase, EC 4.1.1.36
   H+ + (R)-4'-Phosphopantothenoyl-L-cysteine → CO2 + Phosphopantetheine  (cytosol_0)
   Genes: fig|287.6631.peg.6264 and fig|287.6631.peg.6264

5. ATP:pantetheine-4'-phosphate adenylyltransferase, EC 2.7.7.3
   ATP + Phosphopantetheine ⇌ PPi + Dephospho-CoA  (cytosol_0)
   Genes: fig|287.6631.peg.395

6. ATP:dephospho-CoA 3'-phosphotransferase, EC 2.7.1.24
   ATP + Dephospho-CoA → ADP + CoA + H+  (cytosol_0)
   Genes: fig|287.6631.peg.5290

7. 4 Phosphopantothenate L cysteine ligase, EC 6.3.2.5, 6.3.2.51
   ATP + L-Cysteine + 4-phosphopantothenate → PPi + AMP + 2 H+ + (R)-4'-Phosphopantothenoyl-L-cysteine  (cytosol_0)
   Genes: fig|287.6631.peg.6264

8. Pantoate NADP 2 oxidoreductase, EC 1.1.1.169
   NADP + Pantoate ⇌ NADPH + H+ + 2-Dehydropantoate  (cytosol_0)
   Genes: (fig|287.6631.peg.3625 or fig|287.6631.peg.5150) or (fig|287.6631.peg.5150 or fig|287.6631.peg.3625)

9. 5 10 Methylenetetrahydrofolate 3 methyl 2 oxobutanoate hydroxymethyltransferase, EC 2.1.2.11
   H2O + 3-Methyl-2-oxobutanoate + 5-10-Methylenetetrahydrofolate ⇌ Tetrahydrofolate + 2-Dehydropantoate  (cytosol_0)
   Genes: (fig|287.6631.peg.3783 or fig|287.6631.peg.5638) or fig|287.6631.peg.5769

10. 2,3-Dihydroxy-3-methylbutanoate:NADP+ oxidoreductase (isomerizing), EC 1.1.1.86
   ALCTT + H+ + NADPH → NADP + 2,3-Dihydroxy-isovalerate  (cytosol_0)
   Genes: unknown gene

11. 2,3-Dihydroxy-3-methylbutanoate hydro-lyase, EC 4.2.1.9
   2,3-Dihydroxy-isovalerate → H2O + 3-Methyl-2-oxobutanoate  (cytosol_0)
   Genes: fig|287.6631.peg.385

12. [Acyl-carrier-protein] 4'-pantetheine-phosphohydrolase, EC 3.1.4.14
   H2O + ACP → 2 H+ + Phosphopantetheine + apo-ACP  (cytosol_0)
   Genes: fig|287.6631.peg.5105

13. CoA:apo-[acyl-carrier-protein] pantetheinephosphotransferase, EC 2.7.8.-, 2.7.8.7
   CoA + apo-ACP ⇌ Adenosine 3-5-bisphosphate + ACP  (cytosol_0)
   Genes: fig|287.6631.peg.4282